iJN746 (federatedcloud/DouglasMetabolicModels): Transport
Organism: Pseudomonas putida KT2440
151 reactions and 103 genes.

1. ketogluconate transport via diffusion extracellular to periplasm (2DHGLCNtex)
   2 Dehydro D gluconate [extra_organism] <-> 2 Dehydro D gluconate [periplasm]

2. 2 ketogluconate transporter (2DHGLCNkt_tpp)
   2 Dehydro D gluconate [periplasm] + H [periplasm] -> 2 Dehydro D gluconate [cytosol] + H [cytosol]
   Genes: PP_3377

3. DHCINM transport via diffusion extracellular to periplasm (34DHCINMtex)
   3 4 Dihydroxy trans cinnamate [extra_organism] <-> 3 4 Dihydroxy trans cinnamate [periplasm]

4. DHCINM transport via diffusion periplasm (34DHCINMtpp)
   3 4 Dihydroxy trans cinnamate [periplasm] <-> 3 4 Dihydroxy trans cinnamate [cytosol]

5. 3 oxoadipate transport e (3OXOADPt_ex_)
   3 Oxoadipate [extra_organism] <-> 3 Oxoadipate [periplasm]

6. 4 Hydroxybenzoate transport extracellular (4HBZtex)
   4 Hydroxybenzoate [extra_organism] <-> 4 Hydroxybenzoate [periplasm]

7. 4 aminobutyrate transport via diffusion extracellular to periplasm (ABUTtex)
   4 Aminobutanoate [extra_organism] <-> 4 Aminobutanoate [periplasm]

8. 4 aminobutyrate transport in via proton symport periplasm (ABUTt2pp)
   4 Aminobutanoate [periplasm] + H [periplasm] -> 4 Aminobutanoate [cytosol] + H [cytosol]
   Genes: PP_4106

9. cis aconitate transport external (ACONCtex)
   cis Aconitate [extra_organism] <-> cis Aconitate [periplasm]
   Genes: PP_1419

10. Acetate transport via diffusion extracellular to periplasm (ACtex)
   Acetate [extra_organism] <-> Acetate [periplasm]

11. acetate transport in via proton symport (ACt2pp)
   Acetate [periplasm] + H [periplasm] -> Acetate [cytosol] + H [cytosol]
   Genes: PP_1188

12. alpha ketoglutarate transport via diffusion extracellular to periplasm (AKGtex)
   2 Oxoglutarate [extra_organism] <-> 2 Oxoglutarate [periplasm]

13. 2 oxoglutarate reversible transport via symport periplasm (AKGt2rpp)
   2 Oxoglutarate [periplasm] + H [periplasm] <-> 2 Oxoglutarate [cytosol] + H [cytosol]
   Genes: PP_1400

14. L alanine transport via diffusion extracellular to periplasm (ALAtex)
   L Alanine [extra_organism] <-> L Alanine [periplasm]

15. L arginine transport via diffusion extracellular to periplasm (ARGtex)
   L Arginine [extra_organism] <-> L Arginine [periplasm]
   Genes: PP_1206

16. arginineornithine antiporter periplasm (ARGORNt7pp)
   Ornithine [cytosol] + L Arginine [periplasm] <-> L Arginine [cytosol] + Ornithine [periplasm]
   Genes: PP_1002

17. ornithine transport via diffusion extracellular to periplasm (ORNtex)
   Ornithine [extra_organism] <-> Ornithine [periplasm]

18. L arginine transport via ABC system periplasm (ARGabcpp), EC 3.6.3.21
   ATP [cytosol] + H2O [cytosol] + L Arginine [periplasm] -> ADP [cytosol] + L Arginine [cytosol] + H [cytosol] + Phosphate [cytosol]
   Genes: (PP_1297 and PP_1299 and PP_1300 and PP_1298) or (PP_4483 and PP_4484 and PP_4485 and PP_4486)

19. L aspartate transport via diffusion extracellular to periplasm (ASPtex)
   L Aspartate [extra_organism] <-> L Aspartate [periplasm]

20. L aspartate transport via ABC system periplasm (ASPabcpp), EC 3.6.3.21
   ATP [cytosol] + H2O [cytosol] + L Aspartate [periplasm] -> ADP [cytosol] + L Aspartate [cytosol] + H [cytosol] + Phosphate [cytosol]
   Genes: (PP_1068 and PP_1069 and PP_1070 and PP_1071) or (PP_1297 and PP_1299 and PP_1300 and PP_1298)

21. Aspartate transport via proton symport 2 H periplasm (ASPt2_2pp)
   L Aspartate [periplasm] + 2 H [periplasm] -> L Aspartate [cytosol] + 2 H [cytosol]
   Genes: PP_1188

22. catechol transport via diffusion extracellular to periplasm (CATECHOLtex)
   Catechol [extra_organism] <-> Catechol [periplasm]

23. catechol transport via diffusion periplasm (CATECHOLtpp)
   Catechol [periplasm] <-> Catechol [cytosol]

24. choline transport via diffusion extracellular to periplasm (CHLtex)
   Choline [extra_organism] <-> Choline [periplasm]

25. choline transport via ABC system periplasm (CHLabcpp)
   ATP [cytosol] + H2O [cytosol] + Choline [periplasm] -> ADP [cytosol] + Choline [cytosol] + H [cytosol] + Phosphate [cytosol]
   Genes: PP_0868 and (PP_0869 or PP_0871) and PP_0870

26. Choline sulfate transport difusion (CHOLS_ex_)
   Choline sulfate [extra_organism] <-> Choline sulfate [periplasm]
   Genes: PP_1654

27. citrate transport via diffusion extracellular to periplasm (CITtex)
   Citrate [extra_organism] <-> Citrate [periplasm]
   Genes: PP_1419

28. citrate transport in via proton symport (CITt_kt)
   Citrate [periplasm] + H [periplasm] <-> Citrate [cytosol] + H [cytosol]
   Genes: PP_0147 or PP_2057 or PP_2703

29. CO2 transport via diffusion extracellular to periplasm (CO2tex)
   CO2 [extra_organism] <-> CO2 [periplasm]

30. CO2 transporter via diffusion periplasm (CO2tpp)
   CO2 [periplasm] <-> CO2 [cytosol]

31. cobalt Co2 transport via diffusion extracellular to periplasm (COBALT2tex)
   Co2 [extra_organism] <-> Co2 [periplasm]

32. cobalt transport in via permease no H (COBALT2tpp)
   Co2 [periplasm] -> Co2 [cytosol]
   Genes: PP_2955

33. conyferyl alcohol transport via diffusion extracellular to periplasm (CONFRLtex)
   Coniferol [extra_organism] <-> Coniferol [periplasm]

34. conyferyl alcohol transport via diffusion periplasm (CONFRLtpp)
   Coniferol [periplasm] <-> Coniferol [cytosol]

35. L carnitine transport via ABC system periplasm (CRNabcpp)
   ATP [cytosol] + H2O [cytosol] + L Carnitine [periplasm] -> ADP [cytosol] + L Carnitine [cytosol] + H [cytosol] + Phosphate [cytosol]
   Genes: PP_0868 and (PP_0869 or PP_0871) and PP_0870

36. L cysteine transport via diffusion extracellular to periplasm (CYStex)
   L Cysteine [extra_organism] <-> L Cysteine [periplasm]

37. L cysteine uptake via ABC system periplasm (CYSabcpp), EC 3.6.3.21
   ATP [cytosol] + H2O [cytosol] + L Cysteine [periplasm] -> ADP [cytosol] + L Cysteine [cytosol] + H [cytosol] + Phosphate [cytosol]
   Genes: PP_0225 and PP_0227 and PP_0226

38. Decanoate transport via diffusion extracellular to periplasm (DCAtex)
   Decanoate n C100 [extra_organism] <-> Decanoate n C100 [periplasm]

39. Fatty acid dodecanoate transport via diffusion extracellular to periplasm (DDCAtex)
   Dodecanoate n C120 [extra_organism] <-> Dodecanoate n C120 [periplasm]

40. D lactate transport via diffusion extracellular to periplasm (D_LACtex)
   D Lactate [extra_organism] <-> D Lactate [periplasm]

41. D lactate transport via proton symport periplasm (D_LACt2pp)
   H [periplasm] + D Lactate [periplasm] <-> H [cytosol] + D Lactate [cytosol]
   Genes: PP_4735

42. ethanesulfonate transport via diffusion extracellular to periplasm (ETHSO3tex)
   ethanesulfonate [extra_organism] <-> ethanesulfonate [periplasm]
   Genes: PP_0234

43. ethanesulfonate transport via ABC system periplasm (ETHSO3abcpp)
   ATP [cytosol] + H2O [cytosol] + ethanesulfonate [periplasm] -> ADP [cytosol] + ethanesulfonate [cytosol] + H [cytosol] + Phosphate [cytosol]
   Genes: (PP_0237 and PP_0240 and PP_0239) or (PP_0233 and PP_0232 and PP_0231)

44. iron II transport via ABC system (FE2abc)
   ATP [cytosol] + H2O [cytosol] + Fe2 [extra_organism] -> ADP [cytosol] + Fe2 [cytosol] + H [cytosol] + Phosphate [cytosol]
   Genes: PP_4881 and PP_4882 and PP_1078

45. iron II transport (FE2t1)
   Fe2 [extra_organism] <-> Fe2 [cytosol]

46. ferulate transport via diffusion extracellular to periplasm (FERtex)
   Ferulate [extra_organism] <-> Ferulate [periplasm]

47. ferulate transport via diffusion periplasm (FERtpp)
   Ferulate [periplasm] <-> Ferulate [cytosol]

48. Fumarate transport via diffusion extracellular to periplasm (FUMtex)
   Fumarate [extra_organism] <-> Fumarate [periplasm]

49. Fumarate transport via proton symport 2 H periplasm (FUMt2_2pp)
   Fumarate [periplasm] + 2 H [periplasm] -> Fumarate [cytosol] + 2 H [cytosol]
   Genes: PP_1188

50. Gallate outer membrane porin transport (GAt1)
   Gallic acid [extra_organism] <-> Gallic acid [periplasm]

51. GAproton symport transport (GAt2pp)
   Gallic acid [periplasm] + H [periplasm] <-> Gallic acid [cytosol] + H [cytosol]

52. D gluconate transport via diffusion extracellular to periplasm (GLCNtex)
   D Gluconate [extra_organism] <-> D Gluconate [periplasm]

53. D gluconate transport via proton symport reversible periplasm (GLCNt2rpp)
   D Gluconate [periplasm] + H [periplasm] <-> D Gluconate [cytosol] + H [cytosol]
   Genes: PP_3417

54. D glucose transport via ABC system periplasm (GLCabcpp), EC 3.6.3.17
   ATP [cytosol] + H2O [cytosol] + D Glucose [periplasm] -> ADP [cytosol] + D Glucose [cytosol] + H [cytosol] + Phosphate [cytosol]
   Genes: PP_1015 and PP_1016 and PP_1017 and PP_1018

55. L glutamate transport via diffusion extracellular to periplasm (GLUtex)
   L Glutamate [extra_organism] <-> L Glutamate [periplasm]
   Genes: PP_0883

56. L glutamate transport via ABC system periplasm (GLUabcpp), EC 3.6.3.21
   ATP [cytosol] + H2O [cytosol] + L Glutamate [periplasm] -> ADP [cytosol] + L Glutamate [cytosol] + H [cytosol] + Phosphate [cytosol]
   Genes: (PP_1068 and PP_1069 and PP_1070 and PP_1071) or (PP_1297 and PP_1299 and PP_1300 and PP_1298)

57. Naglutamate symport periplasm (GLUt4pp)
   L Glutamate [periplasm] + Sodium [periplasm] -> L Glutamate [cytosol] + Sodium [cytosol]
   Genes: PP_0996

58. Glyceraldehyde transport via diffusion extracellular to periplasm (GLYALDtex)
   D Glyceraldehyde [extra_organism] <-> D Glyceraldehyde [periplasm]

59. Glycine betaine transport via diffusion extracellular to periplasm (GLYBtex)
   Glycine betaine [extra_organism] <-> Glycine betaine [periplasm]

60. glycolate transport via diffusion extracellular to periplasm (GLYCLTtex)
   Glycolate [extra_organism] <-> Glycolate [periplasm]

61. glycolate transport via proton symport reversible periplasm (GLYCLTt2rpp)
   Glycolate [periplasm] + H [periplasm] <-> Glycolate [cytosol] + H [cytosol]
   Genes: PP_4735

62. glycerol transport via diffusion extracellular to periplasm (GLYCtex)
   Glycerol [extra_organism] <-> Glycerol [periplasm]
   Genes: PP_1019 or PP_1445

63. Glycine transport via diffusion extracellular to periplasm (GLYtex)
   Glycine [extra_organism] <-> Glycine [periplasm]
   Genes: PP_0883

64. glycine transport via ABC system (GLYabcpp)
   ATP [cytosol] + H2O [cytosol] + Glycine [periplasm] <-> ADP [cytosol] + Glycine [cytosol] + H [cytosol] + Phosphate [cytosol]
   Genes: PP_1297 and PP_1299 and PP_1300 and PP_1298

65. H2O transport via diffusion extracellular to periplasm (H2Otex)
   H2O [extra_organism] <-> H2O [periplasm]

66. H2O transport via diffusion periplasm (H2Otpp)
   H2O [periplasm] <-> H2O [cytosol]

67. hydrogen transport via diffusion extracellular to periplasm (H2tex)
   H2 [extra_organism] <-> H2 [periplasm]

68. hydrogen transport diffusion periplasm (H2tpp)
   H2 [periplasm] <-> H2 [cytosol]

69. bicarbonate transport NaHCO3 cotransport (HCO3_NAt)
   Bicarbonate [extra_organism] + Sodium [extra_organism] <-> Bicarbonate [cytosol] + Sodium [cytosol]

70. Hexadecanoate transport via diffusion extracellular to periplasm (HDCAtex)
   Hexadecanoate n C160 [extra_organism] <-> Hexadecanoate n C160 [periplasm]

71. L histidine transport via diffusion extracellular to periplasm (HIStex)
   L Histidine [extra_organism] <-> L Histidine [periplasm]
   Genes: PP_0799

72. L histidine transport via ABC system periplasm (HISabcpp), EC 3.6.3.21
   ATP [cytosol] + H2O [cytosol] + L Histidine [periplasm] -> ADP [cytosol] + H [cytosol] + L Histidine [cytosol] + Phosphate [cytosol]
   Genes: PP_1297 and PP_1299 and PP_1300 and PP_1298

73. Hexanoate transport via diffusion extracellular to periplasm (HXAtex)
   Hexanoate n C60 [extra_organism] <-> Hexanoate n C60 [periplasm]

74. proton transport via diffusion extracellular to periplasm (Htex)
   H [extra_organism] <-> H [periplasm]

75. isocitrate transport external (ICITtex)
   Isocitrate [extra_organism] <-> Isocitrate [periplasm]
   Genes: PP_1419

76. isocitrate transport in via proton symport (ICITt_kt)
   H [periplasm] + Isocitrate [periplasm] <-> H [cytosol] + Isocitrate [cytosol]
   Genes: PP_0147 or PP_2057 or PP_2703

77. L isoleucine transport via diffusion extracellular to periplasm (ILEtex)
   L Isoleucine [extra_organism] <-> L Isoleucine [periplasm]

78. L isoleucine transport via ABC system periplasm (ILEabcpp)
   ATP [cytosol] + H2O [cytosol] + L Isoleucine [periplasm] -> ADP [cytosol] + H [cytosol] + L Isoleucine [cytosol] + Phosphate [cytosol]
   Genes: (PP_1137 and PP_1138 and PP_1139 and PP_1140 and PP_1141) or (PP_1297 and PP_1299 and PP_1300 and PP_1298) or (PP_4863 and PP_4864 and PP_4866 and PP_4867 and PP_4865)

79. isethionate transport via diffusion extracellular to periplasm (ISETACtex)
   Isethionic acid [extra_organism] <-> Isethionic acid [periplasm]
   Genes: PP_0234

80. isethionate transport via ABC system periplasm (ISETACabcpp)
   ATP [cytosol] + H2O [cytosol] + Isethionic acid [periplasm] -> ADP [cytosol] + H [cytosol] + Isethionic acid [cytosol] + Phosphate [cytosol]
   Genes: (PP_0237 and PP_0240 and PP_0239) or (PP_0233 and PP_0232 and PP_0231)

81. L leucine transport via diffusion extracellular to periplasm (LEUtex)
   L Leucine [extra_organism] <-> L Leucine [periplasm]

82. L leucine transport via ABC system periplasm (LEUabcpp)
   ATP [cytosol] + H2O [cytosol] + L Leucine [periplasm] -> ADP [cytosol] + H [cytosol] + L Leucine [cytosol] + Phosphate [cytosol]
   Genes: (PP_1137 and PP_1138 and PP_1139 and PP_1140 and PP_1141) or (PP_1297 and PP_1299 and PP_1300 and PP_1298) or (PP_4863 and PP_4864 and PP_4866 and PP_4867 and PP_4865)

83. L lactate transport via diffusion extracellular to periplasm (L_LACtex)
   L Lactate [extra_organism] <-> L Lactate [periplasm]

84. L lactate reversible transport via proton symport periplasm (L_LACt2rpp)
   H [periplasm] + L Lactate [periplasm] <-> H [cytosol] + L Lactate [cytosol]
   Genes: PP_4735

85. Malate transport via diffusion extracellular to periplasm (MALtex)
   L Malate [extra_organism] <-> L Malate [periplasm]

86. Malate transport via proton symport 2 H periplasm (MALt2_2pp)
   2 H [periplasm] + L Malate [periplasm] -> 2 H [cytosol] + L Malate [cytosol]
   Genes: PP_1188

87. L methionine transport via diffusion extracellular to periplasm (METtex)
   L Methionine [extra_organism] <-> L Methionine [periplasm]

88. L methionine transport via ABC system periplasm (METabcpp)
   ATP [cytosol] + H2O [cytosol] + L Methionine [periplasm] -> ADP [cytosol] + H [cytosol] + L Methionine [cytosol] + Phosphate [cytosol]
   Genes: PP_1297 and PP_1299 and PP_1300 and PP_1298

89. methanesulfonate transport via diffusion extracellular to periplasm (MSO3tex)
   methanesulfonate [extra_organism] <-> methanesulfonate [periplasm]
   Genes: PP_0234

90. methanesulfonate transport via ABC system periplasm (MSO3abcpp)
   ATP [cytosol] + H2O [cytosol] + methanesulfonate [periplasm] -> ADP [cytosol] + H [cytosol] + methanesulfonate [cytosol] + Phosphate [cytosol]
   Genes: (PP_0237 and PP_0240 and PP_0239) or (PP_0233 and PP_0232 and PP_0231)

91. m xylene outer membrane porin transport (M_Xylt1)
   m Xylene [extra_organism] <-> m Xylene [periplasm]

92. passive diffusion (M_XYLtpp)
   m Xylene [periplasm] <-> m Xylene [cytosol]

93. Nicotinic acid transport via diffusion extracellular to periplasm (NACtex)
   Nicotinate [extra_organism] <-> Nicotinate [periplasm]

94. Nicotinic acid transport via proton symport periplasm (NACt1pp)
   H [periplasm] + Nicotinate [periplasm] <-> H [cytosol] + Nicotinate [cytosol]

95. sodium proton antiporter HNA is 15 periplasm (NAt3_1p5pp)
   2 Sodium [cytosol] + 3 H [periplasm] -> 3 H [cytosol] + 2 Sodium [periplasm]
   Genes: PP_4031

96. sodium proton antiporter HNA is 2 periplasm (NAt3_2pp)
   Sodium [cytosol] + 2 H [periplasm] -> 2 H [cytosol] + Sodium [periplasm]
   Genes: PP_1132

97. sodium transport via diffusion extracellular to periplasm (NAtex)
   Sodium [extra_organism] <-> Sodium [periplasm]

98. ammonia transport via diffusion extracellular to periplasm (NH4tex)
   Ammonium [extra_organism] <-> Ammonium [periplasm]

99. ammonia reversible transport periplasm (NH4tpp)
   Ammonium [periplasm] <-> Ammonium [cytosol]
   Genes: PP_5233

100. nickel transport via diffusion extracellular to periplasm (NI2tex)
   nickel [extra_organism] <-> nickel [periplasm]

101. nickel transport via ABC system uptake periplasm (NI2uabcpp), EC 3.6.3.24
   ATP [cytosol] + H2O [cytosol] + nickel [periplasm] -> ADP [cytosol] + H [cytosol] + nickel [cytosol] + Phosphate [cytosol]
   Genes: PP_3342 and PP_3343 and PP_3344 and PP_3345 and PP_3346

102. nitrite transport via diffusion extracellular to periplasm (NO2tex)
   Nitrite [extra_organism] <-> Nitrite [periplasm]

103. nitrite transport in via proton symport reversible periplasm (NO2t2rpp)
   H [periplasm] + Nitrite [periplasm] <-> H [cytosol] + Nitrite [cytosol]
   Genes: PP_1156

104. oxygen transport via diffusion extracellular to periplasm (O2tex)
   O2 [extra_organism] <-> O2 [periplasm]

105. o2 transport via diffusion periplasm (O2tpp)
   O2 [periplasm] <-> O2 [cytosol]

106. Octanoate transport via diffusion extracellular to periplasm (OCTAtex)
   octanoate n C80 [extra_organism] <-> octanoate n C80 [periplasm]

107. pentasulfonate transport via diffusion extracellular to periplasm (PENTSOtex)
   pentanesulfonate [extra_organism] <-> pentanesulfonate [periplasm]
   Genes: PP_0234

108. pentanesulfonate transport via ABC system periplasm (pentso3abcpp)
   ATP [cytosol] + H2O [cytosol] + pentanesulfonate [periplasm] -> ADP [cytosol] + H [cytosol] + pentanesulfonate [cytosol] + Phosphate [cytosol]
   Genes: (PP_0237 and PP_0240 and PP_0239) or (PP_0233 and PP_0232 and PP_0231)

109. L phenylalanine transport via diffusion extracellular to periplasm (PHEtex)
   L Phenylalanine [extra_organism] <-> L Phenylalanine [periplasm]

110. L phenylalanine reversible transport via proton symport periplasm (PHEt2rpp)
   H [periplasm] + L Phenylalanine [periplasm] <-> H [cytosol] + L Phenylalanine [cytosol]
   Genes: PP_4492 or PP_4495

111. phosphate reversible transport via symport periplasm (PIt2rpp)
   H [periplasm] + Phosphate [periplasm] <-> H [cytosol] + Phosphate [cytosol]

112. phosphate transport via diffusion extracellular to periplasm (PItex)
   Phosphate [extra_organism] <-> Phosphate [periplasm]

113. phosphate transport via ABC system uptake periplasm (PIuabcpp), EC 3.6.3.27
   ATP [cytosol] + H2O [cytosol] + Phosphate [periplasm] -> ADP [cytosol] + H [cytosol] + 2 Phosphate [cytosol]
   Genes: (PP_2658 and PP_2659 and PP_2657 and PP_2656) or (PP_5327 and PP_5326 and PP_5328 and PP_5329)

114. propionate transport via diffusion (PPAtex)
   Propionate n C30 [extra_organism] <-> Propionate n C30 [periplasm]

115. NaPropionate symporter periplasm (PPAt4pp)
   Sodium [periplasm] + Propionate n C30 [periplasm] -> Sodium [cytosol] + Propionate n C30 [cytosol]

116. L proline transport via diffusion extracellular to periplasm (PROtex)
   L Proline [extra_organism] <-> L Proline [periplasm]
   Genes: PP_5250

117. putrescine transport via diffusion extracellular to periplasm (PTRCtex)
   Putrescine [extra_organism] <-> Putrescine [periplasm]

118. putrescine transport via ABC system periplasm (PTRCabcpp), EC 3.6.3.31
   ATP [cytosol] + H2O [cytosol] + Putrescine [periplasm] -> ADP [cytosol] + H [cytosol] + Phosphate [cytosol] + Putrescine [cytosol]
   Genes: (PP_0411 and PP_0413 and PP_0414 and PP_0412) or (PP_5180 and PP_5179 and PP_5178 and PP_5177) or (PP_5182 and PP_5179 and PP_5178 and PP_5177)

119. p xylene outer membrane porin transport (P_Xylt1)
   p methyltoluene [extra_organism] <-> p methyltoluene [periplasm]

120. passive diffusion (P_XYLtpp)
   p methyltoluene [periplasm] <-> p methyltoluene [cytosol]

121. Quinate transport via diffusion extracellular to periplasm (QUINtex)
   Quinate [extra_organism] <-> Quinate [periplasm]
   Genes: PP_3570

122. Quinateproton symport transport (QUINtpp)
   H [periplasm] + Quinate [periplasm] <-> H [cytosol] + Quinate [cytosol]

123. ribose transport via diffusion extracellular to periplasm (RIBtex)
   D Ribose [extra_organism] <-> D Ribose [periplasm]

124. D ribose transport via ABC system periplasm (RIBabcpp), EC 3.6.3.17
   ATP [cytosol] + H2O [cytosol] + D Ribose [periplasm] -> ADP [cytosol] + H [cytosol] + Phosphate [cytosol] + D Ribose [cytosol]
   Genes: PP_2455 and PP_2454 and PP_2456 and PP_2459

125. ribokinase reversible (RBKr), EC 2.7.1.15
   ATP + D Ribose <-> ADP + H + alpha D Ribose 5 phosphate  (cytosol)
   Genes: PP_2458

126. L serine transport via diffusion extracellular to periplasm (SERtex)
   L Serine [extra_organism] <-> L Serine [periplasm]

127. L serine reversible transport via proton symport periplasm (SERt2rpp)
   H [periplasm] + L Serine [periplasm] <-> H [cytosol] + L Serine [cytosol]
   Genes: PP_3589

128. sulfate transport via sodium symport (SO4t4_2)
   2 Sodium [extra_organism] + Sulfate [extra_organism] <-> 2 Sodium [cytosol] + Sulfate [cytosol]
   Genes: PP_3931

129. sulfate transport via diffusion extracellular to periplasm (SO4tex)
   Sulfate [extra_organism] <-> Sulfate [periplasm]

130. spermidine transport via diffusion extracellular to periplasm (SPMDtex)
   Spermidine [extra_organism] <-> Spermidine [periplasm]

131. spermidine transport via ABC system periplasm (SPMDabcpp), EC 3.6.3.31
   ATP [cytosol] + H2O [cytosol] + Spermidine [periplasm] -> ADP [cytosol] + H [cytosol] + Phosphate [cytosol] + Spermidine [cytosol]
   Genes: PP_0411 and PP_0413 and PP_0414 and PP_0412

132. succinate transport via diffusion extracellular to periplasm (SUCCtex)
   Succinate [extra_organism] <-> Succinate [periplasm]

133. succinate transport via proton symport 2 H periplasm (SUCCt2_2pp)
   2 H [periplasm] + Succinate [periplasm] -> 2 H [cytosol] + Succinate [cytosol]
   Genes: PP_1188

134. T4HCINNM transport via diffusion extracellular to periplasm (T4HCINNMtex)
   trans 4 Hydroxycinnamate [extra_organism] <-> trans 4 Hydroxycinnamate [periplasm]

135. T4HCINNM transport via diffusion periplasm (T4HCINNMtpp)
   trans 4 Hydroxycinnamate [periplasm] <-> trans 4 Hydroxycinnamate [cytosol]

136. taurine transport via diffusion extracellular to periplasm (TAURtex)
   Taurine [extra_organism] <-> Taurine [periplasm]
   Genes: PP_0234

137. taurine transport via ABC system periplasm (TAURabcpp), EC 3.6.3.36
   ATP [cytosol] + H2O [cytosol] + Taurine [periplasm] -> ADP [cytosol] + H [cytosol] + Phosphate [cytosol] + Taurine [cytosol]
   Genes: (PP_0233 and PP_0232 and PP_0231) or (PP_0237 and PP_0240 and PP_0239)

138. L threonine transport via diffusion extracellular to periplasm (THRtex)
   L Threonine [extra_organism] <-> L Threonine [periplasm]

139. L threonine transport via ABC system periplasm (THRabcpp)
   ATP [cytosol] + H2O [cytosol] + L Threonine [periplasm] -> ADP [cytosol] + H [cytosol] + Phosphate [cytosol] + L Threonine [cytosol]
   Genes: PP_1137 and PP_1138 and PP_1139 and PP_1140 and PP_1141

140. toluene outer membrane porin transport (TOLtex)
   Toluene [extra_organism] <-> Toluene [periplasm]
   Genes: pWW0_127

141. Toluene transport via diffusion (TOLtpp)
   Toluene [periplasm] <-> Toluene [cytosol]

142. thiosulfate transport via diffusion extracellular to periplasm (TSULtex)
   Thiosulfate [extra_organism] <-> Thiosulfate [periplasm]

143. Tetradecanoate transport via diffusion extracellular to periplasm (TTDCAtex)
   tetradecanoate n C140 [extra_organism] <-> tetradecanoate n C140 [periplasm]

144. L tyrosine transport via diffusion extracellular to periplasm (TYRtex)
   L Tyrosine [extra_organism] <-> L Tyrosine [periplasm]
   Genes: PP_3630

145. L tyrosine reversible transport via proton symport periplasm (TYRt2rpp)
   H [periplasm] + L Tyrosine [periplasm] <-> H [cytosol] + L Tyrosine [cytosol]
   Genes: PP_4492 or PP_4495

146. L valine transport via diffusion extracellular to periplasm (VALtex)
   L Valine [extra_organism] <-> L Valine [periplasm]

147. L valine transport via ABC system periplasm (VALabcpp)
   ATP [cytosol] + H2O [cytosol] + L Valine [periplasm] -> ADP [cytosol] + H [cytosol] + Phosphate [cytosol] + L Valine [cytosol]
   Genes: (PP_1137 and PP_1138 and PP_1139 and PP_1140 and PP_1141) or (PP_1297 and PP_1299 and PP_1300 and PP_1298) or (PP_1137 and PP_1138 and PP_1139 and PP_1140 and PP_1141) or (PP_4863 and PP_4864 and PP_4866 and PP_4867 and PP_4865)

148. Vanillin transport via diffusion extracellular to periplasm (VANLNtex)
   Vanillin [extra_organism] <-> Vanillin [periplasm]
   Genes: PP_3739

149. Vanillinproton symport transport (VNLNpp)
   H [periplasm] + Vanillin [periplasm] <-> H [cytosol] + Vanillin [cytosol]
   Genes: PP_3740

150. Vanillate transport via diffusion extracellular to periplasm (VANLTtex)
   Vanillate [extra_organism] <-> Vanillate [periplasm]
   Genes: PP_3739

151. Vanillateproton symport transport (VANKpp)
   H [periplasm] + Vanillate [periplasm] <-> H [cytosol] + Vanillate [cytosol]
   Genes: PP_3740

Genes: PP_3377, PP_4106, PP_1419, PP_1188, PP_1400, PP_1002, PP_1297, PP_1299, PP_1300, PP_1298, PP_4483, PP_4484, PP_4485, PP_4486, PP_1206, PP_1068, PP_1069, PP_1070, PP_1071, PP_0868, PP_0869, PP_0871, PP_0870, PP_1654, PP_0147, PP_2057, PP_2703, PP_2955, PP_0225, PP_0227, PP_0226, PP_4735, PP_0237, PP_0240, PP_0239, PP_0233, PP_0232, PP_0231, PP_0234, PP_4881, PP_4882, PP_1078, PP_3417, PP_1015, PP_1016, PP_1017, PP_1018, PP_0996, PP_0883, PP_1019, PP_1445, PP_0799, PP_1137, PP_1138, PP_1139, PP_1140, PP_1141, PP_4863, PP_4864, PP_4866, PP_4867, PP_4865, PP_4031, PP_1132, PP_5233, PP_3342, PP_3343, PP_3344, PP_3345, PP_3346, PP_1156, PP_4492, PP_4495, PP_2658, PP_2659, PP_2657, PP_2656, PP_5327, PP_5326, PP_5328, PP_5329, PP_5250, PP_0411, PP_0413, PP_0414, PP_0412, PP_5180, PP_5179, PP_5178, PP_5177, PP_5182, PP_3570, PP_2458, PP_2455, PP_2454, PP_2456, PP_2459, PP_3589, PP_3931, pWW0_127, PP_3630, PP_3740, PP_3739